Pantothenate and CoA biosynthesis in an organism or community that the file does not name
Subsystem of S67_minglc_871_04-11-2021 (andreas-wagner-uzh/community-assembly-2022), a genome-scale metabolic model of an organism or community that the file does not name. It holds 6 reactions.
The model file names no subsystems; reactions are grouped by the subsystem or pathway that their identifiers have in BiGG, VMH, KEGG or MetaCyc, so a group may be only a fragment of its pathway.

reaction | equation | compartment | EC | gene rule | PMID
R03036: Dephospho-CoA nucleotidohydrolase | H2O + dpcoa ⇌ AMP + pan4p | cytosol | - | - | -
R02471: rxn01789 | NAD + pant-R ⇌ NADH + H+ + (R)-4-Dehydropantoate | cytosol | - | - | -
R03198: (R)-4-dehydropantoate:NAD+ 4-oxidoreductase | H2O + NAD + (R)-4-Dehydropantoate ⇌ NADH + H+ + (R)-3,3-Dimethylmalate | cytosol | - | - | -
R01211: (R)-3,3-Dimethylmalate:NAD+ oxidoreductase (decarboxylating) | NAD + (R)-3,3-Dimethylmalate ⇌ NADH + CO2 + H+ + 3mob | cytosol | - | - | -
R03051: 2,3-Dihydroxy-3-methylbutanoate:NADP+ oxidoreductase (isomerizing) | NADPH + H+ + ALCTT → NADP + 2,3-Dihydroxy-isovalerate | cytosol | - | - | -
R04230: (R)-4'-Phosphopantothenate:L-cysteine ligase | ATP + L-Cysteine + 4-phosphopantothenate → PPi + AMP + (R)-4'-Phosphopantothenoyl-L-cysteine | cytosol | - | - | -